SRR9222068.asm1 (Gibbons-Lab/2021_microbiome_course_data): Transport, solvent extrusion
Organism: an organism or community that the file does not name
3 reactions and 1 gene.
The model file names no subsystems; reactions are grouped by the subsystem or pathway that their identifiers have in BiGG, VMH, KEGG or MetaCyc, so a group may be only a fragment of its pathway.

1. Chloramphenicol extrusion via ABC system
   ATP [cytosol] + Chloramphenicol [cytosol] + H2O [cytosol] -> ADP [cytosol] + Chloramphenicol [extracellular space] + H+ [cytosol] + Phosphate [cytosol]
   Genes: k79_186_18

2. Indole 3 acetic acid export  periplasm
   H+ [periplasm] + Indole 3 acetate [cytosol] -> H+ [cytosol] + Indole 3 acetate [periplasm]

3. Phenylethanol extrusiont via ABC system
   ATP [cytosol] + H2O [cytosol] + Phenylethyl alcohol [cytosol] -> ADP [cytosol] + H+ [cytosol] + Phenylethyl alcohol [extracellular space] + Phosphate [cytosol]
   Genes: k79_186_18